Achromobacter xylosoxidans GCA_001558915.2 (cristalzucsd/Achromobacter_xylosoxidans): Exchange and demand reactions
Organism: Achromobacter xylosoxidans
356 reactions.

Boundary reactions, extracellular, both ways: Phosphate; CO2; Iron (Fe3+); H+; Manganese; Succinate; Fe2+; Zinc; Magnesium; Calcium; Nickel; Copper; Selenate; Co2+; H2O; Molybdate; Sulfate; Ammonium; Potassium; Sodium; Chloride; O2; Tungstate; Selenite.
Boundary reactions, extracellular, leaves the system: L-Methionine; L-Methionine Sulfoxide; N-Acetyl-D-glucosamine; Cellobiose; L-Carnitine; Hypoxanthine; L-Isoleucine; Choline; L-Lactate; L-Leucine; D-Gluconate; Nitrate; Ornithine; L-Glutamine; L-Proline; Glycerol; D-Mannose; Adenine; 4-Aminobutanoate; Acetate; 2-Oxoglutarate; L-Alanine; L-Arginine; L-Aspartate; Pyruvate; Thymidine; D-Ribose; L-Tyrosine; Cytidine; Deoxycytidine; Fumarate; D-Sorbitol; L-Glutamate; Guanine; Biotin; Putrescine; Spermidine; Thymine; Xanthosine; D-Glucose; Allantoin; Uracil; L-Valine; Xanthine; Deoxyguanosine; L-Arabinose; D-Fructose; D-Galactose; D-Xylose; Deoxyuridine; Formate; Glycine; Hydrogen; L-Lysine; L-Serine; Thiamin; L-Tryptophan; Deoxyinosine; FMN; Oxidized glutathione; Trimethylamine N-oxide; Acetaldehyde; Melibiose; Sucrose; Trehalose; Hexadecenoate (n-C16:1); D-Lactate; Tetradecenoate (n-C14:1); Hydrogen sulfide; Reduced glutathione; Meso-2,6-Diaminoheptanedioate; N-Acetylneuraminate; AMP; Dihydroxyacetone; L-Fucose; D-Methionine; L-tartrate; Taurine; Maltopentaose; D-Glyceraldehyde; D-Glucuronate; NMN; Urea; D-Fructose 6-phosphate; L-Rhamnose; Tetradecanoate (n-C14:0); Glycolate; D-Glucose 6-phosphate; 2-Dehydro-3-deoxy-D-gluconate; S-Methyl-L-methionine; D-Galactarate; L-Idonate; Indole; 3-hydroxycinnamic acid; Acetoacetate; N-Acetyl-D-mannosamine; D-Galacturonate; Adenosine; Inosine; Glycerol 3-phosphate; Butyrate (n-C4:0); Lactose; Octadecanoate (n-C18:0); Cob(I)alamin; Nicotinate; Deoxyadenosine; D-Serine; D-Glucosamine 6-phosphate; 1,5-Diaminopentane; Octadecenoate (n-C18:1); Cyanate; D-Galactonate; Glycine betaine; Sulfite; L-Ascorbate; Beta-Alanine; Agmatine; Myo-Inositol hexakisphosphate; Phosphonate; Hexanoate (n-C6:0); L-Lyxose; N-Acetylmuramate; Decanoate (n-C10:0); D-Allose; Octanoate (n-C8:0); Gamma-butyrobetaine; L-Xylulose; GDP; GTP; Trimethylamine; D-Fructuronate; Maltotriose; Cobinamide; Aerobactin; Coprogen; Methane; Adenosylcobalamin; Propionate (n-C3:0); Nitric oxide; Flavin adenine dinucleotide oxidized; Methanol; Fe(III)dicitrate; Fe(III)hydroxamate; Ferrichrome; Fe-enterobactin; Generic ferrioxamine-Fe-III; 3 AMP; Guanosine 3 phosphate; 3 UMP; (R)-Glycerate.
Boundary reactions, extracellular, leaves the system: (enterobacterial common antigen)x4 core oligosaccharide lipid A; D-Malate; Mercury charged 2; Protoheme; Methanesulfonate; 2',3'-Cyclic AMP; 2',3'-Cyclic GMP; 2',3'-Cyclic UMP; Sulfoacetate; Butanesulfonate; Ethanesulfonate; Tyramine; IMP; Fe(III)hydoxamate, unloaded; 2,3-diaminopropionate; Cadmium; Enterochelin; Ferrichrome minus Fe(III); Cys Gly; N,N'-diacetylchitobiose; GMP; Hydrogen peroxide; UMP; Pyridoxamine; Fructoselysine; Phosphoethanolamine KDO(2)-lipid (A); Hepta-acylated core oligosaccharide lipid A (E. coli); Ethanolamine; Hexadecanoate (n-C16:0); D-Glucarate; D-Alanine; D-Mannitol; Maltose; (R)-Pantothenate; L-Asparagine; Citrate; L-Malate; D-Glucosamine; Myo-Inositol; L-Phenylalanine; L-Threonine; Uridine; Dodecanoate (n-C12:0); Alpha-D-Ribose 5-phosphate; Glycerol 2-phosphate; Hepta-acylated KDO(2)-lipid (A); CMP; Maltohexaose; Cytosine; Ethanol; Sn-Glycero-3-phosphoethanolamine; Phenylacetaldehyde; L-Histidine; Dimethyl sulfoxide; (S)-Propane-1,2-diol; Phenylpropanoate; N-Acetyl-D-glucosamine 1-phosphate; Galactitol; D-Glucuronate 1-phosphate; L-Threonine O-3-phosphate; Formaldehyde; Pyridoxine; N-Acetyl-D-galactosamine; Sulfur dioxide; Dimethyl sulfide; N-Acetyl-D-galactosamine 1-phosphate; Hydrogen cyanide; Phosphotyrosine; UDP-N-acetyl-D-glucosamine; UDP-N-acetyl-D-galactosamine; UDPglucose; UDPgalactose; UDP-D-glucuronate; 1,4-alpha-D-glucan; O-Phospho-L-serine; Xanthosine 5'-phosphate; DAMP; DIMP C10H12N4O7P; Isethionic acid; Arsenite; Thiocyanate; Ferric 2,3-dihydroxybenzoylserine; Ferroxamine minus Fe(3); Sn-Glycero-3-phosphocholine; Glycerophosphoglycerol; Sn-Glycero-3-phospho-1-inositol; Glycerophosphoserine; Phenethylamine; 3,4-Dihydroxyphenylacetaldehyde; L-Cysteine; Guanosine; Orotate; 2(alpha-D-Mannosyl)-D-glycerate; L-methionine-R-sulfoxide; DGMP; 4-Hydroxyphenylacetaldehyde; 3-(3-hydroxy-phenyl)propionate; D-Mannose 6-phosphate; Thiosulfate; Nitrous oxide; Maltotetraose; D-Alanyl-D-alanine; DTMP; Lipoate; Pyridoxal; D-Glucose 1-phosphate; L-Prolinylglycine; Beta D-Galactose; DUMP; (R)-Propane-1,2-diol; Superoxide anion; Alpha-D-Galactose 1-phosphate; DCMP; 2',3'-Cyclic CMP; 3 CMP; Urate; Shikimate; Coprogen unloaded (no Fe(III)); Silver; D-Cysteine; O-Acetyl-L-serine; Cu+; Aerobactin minus Fe3; Dopamine; D-tartrate; L-Galactonate; L-Homoserine; D-Carnitine; L-alanine-D-glutamate-meso-2,6-diaminoheptanedioate-D-alanine; 5-Dehydro-D-gluconate; L-alanine-D-glutamate-meso-2,6-diaminoheptanedioate; Psicoselysine; N-Acetyl-D-glucosamine(anhydrous)N-Acetylmuramic acid; Propanal; L-alanine-D-glutamate; 5-Methylthio-D-ribose; L-alanine-L-glutamate; Tetracycline; Minocycline; Arbutin; D-Xylonate; (2R,4S)-2-methyl-2,3,3,4-tetrahydroxytetrahydrofuran; Doxorubicin; 2,3-Dihydroxypropane-1-sulfonate; Cesium ion; Fusidic acid; Methylphosphonic acid; Chloramphenicol; Novobiocin; 2 Deoxy D glucose.
Boundary reactions, extracellular, leaves the system: Sulphoquinovose; 4-aminobenzoyl-glutamate; Rifampin; 1-O-methyl-Beta-D-glucuronate; Quinate; 3-Hydroxypropanoate; 2-Oxobutanoate; Glyoxylate; Glycogen; Gamma-glutamyl-gamma aminobutyric acid; 4-Hydroxybenzoate; Oxalate; N-Acetyl-L-glutamate; D-Glutamate; L-Citrulline; Hydroxylamine; Gly asp L; Gly glu L; L alanylglycine; Gly pro L; Ala L asp L; Ala Gln; Ala L glu L; Ala His; Ala Leu; Ala L Thr L; Gly asn L; Gly Gln; Gly Met; Met L ala L.
Boundary reactions, cytoplasm, leaves the system: Uracil.
Boundary reactions, extracellular, closed by default: Nitrite.